One subsystem of AGORA2 Streptococcus agalactiae STIR CD 14, a genome-scale metabolic model of Streptococcus agalactiae STIR CD 14, version 2.01: 120 reactions and 9 genes.

- 10-methyl-undecanoyl-ACP + H+ + Malonyl-[acyl-carrier protein] -> 12-methyl-3-oxo-tridecanoyl-ACP + acyl carrier protein + CO2 in the cytosol. 10-methyl-undecanoyl-ACPmalonyl-[acyl-carrier-protein] C-acyltransferase (decarboxylating) (EC 2.3.1.41), encoded by (SAG0124_RS118340 or SAG0124_RS115155) and SAG0124_RS118315.
- 12-methyl-3-oxo-tridecanoyl-ACP + H+ + NADPH <-> 12-methyl-3-hydroxy-tridecanoyl-ACP + NADP+ in the cytosol. 12-methyl-3-oxo-tridecanoyl-ACPNADP+ oxidoreductase (EC 1.1.1.100), encoded by SAG0124_RS115120 or SAG0124_RS118335.
- 12-methyl-tridecanoyl-ACP + H+ + Malonyl-[acyl-carrier protein] -> 14-methyl-3-oxo-pentadecanoyl-ACP + acyl carrier protein + CO2 in the cytosol. 12-methyl-tridecanoyl-ACPmalonyl-[acyl-carrier-protein] C-acyltransferase (decarboxylating) (EC 2.3.1.41), encoded by SAG0124_RS118315 and (SAG0124_RS115155 or SAG0124_RS118340).
- 14-methyl-3-oxo-pentadecanoyl-ACP + H+ + NADPH <-> 14-methyl-3-hydroxy-pentadecanoyl-ACP + NADP+ in the cytosol. 14-methyl-3-oxo-pentadecanoyl-ACPNADP+ oxidoreductase (EC 1.1.1.100), encoded by SAG0124_RS115120 or SAG0124_RS118335.
- 2-methylpropionyl-ACP,isobutyryl-ACP + H+ + Malonyl-[acyl-carrier protein] -> 4-methyl-3-oxo-pentanoyl-ACP + acyl carrier protein + CO2 in the cytosol. 2-methylpropionyl-ACPmalonyl-[acyl-carrier-protein] C-acyltransferase (decarboxylating) (EC 2.3.1.41), encoded by SAG0124_RS118315 and (SAG0124_RS115155 or SAG0124_RS118340).
- 4-methyl-3-oxo-pentanoyl-ACP + H+ + NADPH <-> 4-methyl-3-hydroxy-pentanoyl-ACP + NADP+ in the cytosol. 4-methyl-3-oxo-pentanoyl-ACPNADP+ oxidoreductase (EC 1.1.1.100), encoded by SAG0124_RS115120 or SAG0124_RS118335.
- 3-methylbutanoyl-ACP,isovaleryl-ACP + H+ + Malonyl-[acyl-carrier protein] -> 5-methyl-3-oxo-hexanoyl-ACP + acyl carrier protein + CO2 in the cytosol. 3-methylbutanoyl-ACPmalonyl-[acyl-carrier-protein] C-acyltransferase (decarboxylating) (EC 2.3.1.41), encoded by SAG0124_RS118315 and (SAG0124_RS115155 or SAG0124_RS118340).
- 5-methyl-3-oxo-hexanoyl-ACP + H+ + NADPH <-> 5-methyl-3-hydroxy-hexanoyl-ACP + NADP+ in the cytosol. 5-methyl-3-oxo-hexanoyl-ACPNADP+ oxidoreductase (EC 1.1.1.100), encoded by SAG0124_RS115120 or SAG0124_RS118335.
- 5-methyl-3-hydroxy-hexanoyl-ACP -> 5-methyl-trans-hex-2-enoyl-ACP + H2O in the cytosol. 5-methyl-3-hydroxy-hexanoyl-ACP hydro-lyase (EC 4.2.1.59), no gene assigned.
- 5-methyl-trans-hex-2-enoyl-ACP + H+ + NADPH -> 5-methyl-hexanoyl-ACP + NADP+ in the cytosol. 5mthex2eACP[c][e]:nad[c]P+ oxidoreductase (A-specific) (EC 1.3.1.10), no gene assigned.
- 5-methyl-hexanoyl-ACP + H+ + Malonyl-[acyl-carrier protein] -> 7-methyl-3-oxo-octanoyl-ACP + acyl carrier protein + CO2 in the cytosol. 5-methyl-hexanoyl-ACPmalonyl-[acyl-carrier-protein] C-acyltransferase (decarboxylating) (EC 2.3.1.41), encoded by (SAG0124_RS118340 or SAG0124_RS115155) and SAG0124_RS118315.
- 7-methyl-3-oxo-octanoyl-ACP + H+ + NADPH <-> 7-methyl-3-hydroxy-octanoyl-ACP + NADP+ in the cytosol. 7-methyl-3-oxo-octanoyl-ACPNADP+ oxidoreductase (EC 1.1.1.100), encoded by SAG0124_RS118335 or SAG0124_RS115120.
- 7-methyl-3-hydroxy-octanoyl-ACP -> 7-methyl-trans-oct-2-enoyl-ACP + H2O in the cytosol. 7-methyl-3-hydroxy-octanoyl-ACP hydro-lyase (EC 4.2.1.59), no gene assigned.
- 7-methyl-trans-oct-2-enoyl-ACP + H+ + NADPH -> 7-methyl-octanoyl-ACP + NADP+ in the cytosol. 7mtoct2eACP[c][e]:nad[c]P+ oxidoreductase (A-specific) (EC 1.3.1.10), no gene assigned.
- 7-methyl-octanoyl-ACP + H+ + Malonyl-[acyl-carrier protein] -> 9-methyl-3-oxo-decanoyl-ACP + acyl carrier protein + CO2 in the cytosol. 7-methyl-octanoyl-ACPmalonyl-[acyl-carrier-protein] C-acyltransferase (decarboxylating) (EC 2.3.1.41), encoded by SAG0124_RS118315 and (SAG0124_RS118340 or SAG0124_RS115155).
- 9-methyl-3-oxo-decanoyl-ACP + H+ + NADPH <-> 9-methyl-3-hydroxy-decanoyl-ACP + NADP+ in the cytosol. 9-methyl-3-oxo-decanoyl-ACPNADP+ oxidoreductase (EC 1.1.1.100), encoded by SAG0124_RS118335 or SAG0124_RS115120.
- 9-methyl-3-hydroxy-decanoyl-ACP -> 9-methyl-trans-dec-2-enoyl-ACP + H2O in the cytosol. 9-methyl-3-hydroxy-decanoyl-ACP hydro-lyase (EC 4.2.1.59), no gene assigned.
- 9-methyl-trans-dec-2-enoyl-ACP + H+ + NADH -> 9-methyl-decanoyl-ACP + NAD+ in the cytosol. 9-methyl-trans-dec-2-enoyl-ACPNAD+ oxidoreductase (A-specific) (EC 1.3.1.9), no gene assigned.
- 9-methyl-decanoyl-ACP + H+ + Malonyl-[acyl-carrier protein] -> 11-methyl-3-oxo-dodecanoyl-ACP + acyl carrier protein + CO2 in the cytosol. 9-methyl-decanoyl-ACPmalonyl-[acyl-carrier-protein] C-acyltransferase (decarboxylating) (EC 2.3.1.41), encoded by (SAG0124_RS115155 or SAG0124_RS118340) and SAG0124_RS118315.
- 11-methyl-3-oxo-dodecanoyl-ACP + H+ + NADPH <-> 11-methyl-3-hydroxy-dodecanoyl-ACP + NADP+ in the cytosol. 11-methyl-3-oxo-dodecanoyl-ACPNADP+ oxidoreductase (EC 1.1.1.100), encoded by SAG0124_RS118335 or SAG0124_RS115120.
- 11-methyl-3-hydroxy-dodecanoyl-ACP -> 11-methyl-trans-dodec-2-enoyl-ACP + H2O in the cytosol. 11-methyl-3-hydroxy-dodecanoyl-ACP hydro-lyase (EC 4.2.1.59), no gene assigned.
- 11-methyl-trans-dodec-2-enoyl-ACP + H+ + NADH -> 11-methyl-dodecanoyl-ACP + NAD+ in the cytosol. 11-methyl-trans-dodec-2-enoyl-ACPNAD+ oxidoreductase (A-specific) (EC 1.3.1.9), no gene assigned.
- 11-methyl-dodecanoyl-ACP + H+ + Malonyl-[acyl-carrier protein] -> 13-methyl-3-oxo-tetra-decanoyl-ACP + acyl carrier protein + CO2 in the cytosol. 11-methyl-dodecanoyl-ACPmalonyl-[acyl-carrier-protein] C-acyltransferase (decarboxylating) (EC 2.3.1.41), encoded by SAG0124_RS118315 and (SAG0124_RS115155 or SAG0124_RS118340).
- 13-methyl-3-oxo-tetra-decanoyl-ACP + H+ + NADPH <-> 13-methyl-3-hydroxy-tetra-decanoyl-ACP + NADP+ in the cytosol. 13-methyl-3-oxo-tetra-decanoyl-ACPNADP+ oxidoreductase (EC 1.1.1.100), encoded by SAG0124_RS115120 or SAG0124_RS118335.
- 13-methyl-3-hydroxy-tetra-decanoyl-ACP -> 13-methyl-trans-tetra-dec-2-enoyl-ACP + H2O in the cytosol. 13-methyl-3-hydroxy-tetra-decanoyl-ACP hydro-lyase (EC 4.2.1.59), no gene assigned.
- 13-methyl-trans-tetra-dec-2-enoyl-ACP + H+ + NADH -> 13-methyl-tetra-decanoyl-ACP + NAD+ in the cytosol. 13-methyl-trans-tetra-dec-2-enoyl-ACPNAD+ oxidoreductase (A-specific) (EC 1.3.1.9), no gene assigned.
- 13-methyl-tetra-decanoyl-ACP + H+ + Malonyl-[acyl-carrier protein] -> 15-methyl-3-oxo-hexa-decanoyl-ACP + acyl carrier protein + CO2 in the cytosol. 13-methyl-tetra-decanoyl-ACPmalonyl-[acyl-carrier-protein] C-acyltransferase (decarboxylating) (EC 2.3.1.41), encoded by SAG0124_RS118315 and (SAG0124_RS115155 or SAG0124_RS118340).
- 15-methyl-3-oxo-hexa-decanoyl-ACP + H+ + NADPH <-> 15-methyl-3-hydroxy-hexa-decanoyl-ACP + NADP+ in the cytosol. 15-methyl-3-oxo-hexa-decanoyl-ACPNADP+ oxidoreductase (EC 1.1.1.100), encoded by SAG0124_RS118335 or SAG0124_RS115120.
- 15-methyl-3-hydroxy-hexa-decanoyl-ACP -> 15-methyl-trans-hexa-dec-2-enoyl-ACP + H2O in the cytosol. 15-methyl-3-hydroxy-hexa-decanoyl-ACP hydro-lyase (EC 4.2.1.59), no gene assigned.
- 15-methyl-trans-hexa-dec-2-enoyl-ACP + H+ + NADPH -> 15-methyl-hexa-decanoyl-ACP + NADP+ in the cytosol. 15mtpalm2eACP[c][e]:nad[c]P+ oxidoreductase (A-specific) (EC 1.3.1.10), no gene assigned.
- 2-methylbutanoyl-ACP,2-methylbutyryl-ACP + H+ + Malonyl-[acyl-carrier protein] -> 4-methyl-3-oxo-hexanoyl-ACP + acyl carrier protein + CO2 in the cytosol. 4-methyl-3-oxo-hexanoyl-ACPmalonyl-[acyl-carrier-protein] C-acyltransferase (decarboxylating) (EC 2.3.1.41), encoded by (SAG0124_RS115155 or SAG0124_RS118340) and SAG0124_RS118315.
- 4-methyl-3-oxo-hexanoyl-ACP + H+ + NADPH <-> 4-methyl-3-hydroxy-hexanoyl-ACP + NADP+ in the cytosol. 4-methyl-3-oxo-hexanoyl-ACPNADP+ oxidoreductase (EC 1.1.1.100), encoded by SAG0124_RS115120 or SAG0124_RS118335.
- 4-methyl-3-hydroxy-hexanoyl-ACP -> 4-methyl-trans-hex-2-enoyl-ACP + H2O in the cytosol. 4-methyl-3-hydroxy-hexanoyl-ACP hydro-lyase (EC 4.2.1.59), no gene assigned.
- 4-methyl-trans-hex-2-enoyl-ACP + H+ + NADPH -> 4-methyl-hexanoyl-ACP + NADP+ in the cytosol. 4mthex2eACP[c][e]:nad[c]P+ oxidoreductase (A-specific) (EC 1.3.1.10), no gene assigned.
- 4-methyl-hexanoyl-ACP + H+ + Malonyl-[acyl-carrier protein] -> 6-methyl-3-oxo-octanoyl-ACP + acyl carrier protein + CO2 in the cytosol. 4-methyl-hexanoyl-ACPmalonyl-[acyl-carrier-protein] C-acyltransferase (decarboxylating) (EC 2.3.1.41), encoded by (SAG0124_RS115155 or SAG0124_RS118340) and SAG0124_RS118315.
- 6-methyl-3-oxo-octanoyl-ACP + H+ + NADPH <-> 6-methyl-3-hydroxy-octanoyl-ACP + NADP+ in the cytosol. 6-methyl-3-oxo-octanoyl-ACPNADP+ oxidoreductase (EC 1.1.1.100), encoded by SAG0124_RS118335 or SAG0124_RS115120.
- 6-methyl-3-hydroxy-octanoyl-ACP -> 6-methyl-trans-oct-2-enoyl-ACP + H2O in the cytosol. 6-methyl-3-hydroxy-octanoyl-ACP hydro-lyase (EC 4.2.1.59), no gene assigned.
- 6-methyl-trans-oct-2-enoyl-ACP + H+ + NADH -> 6-methyl-octanoyl-ACP + NAD+ in the cytosol. 6-methyl-trans-oct-2-enoyl-ACPNAD+ oxidoreductase (A-specific) (EC 1.3.1.9), no gene assigned.
- 6-methyl-octanoyl-ACP + H+ + Malonyl-[acyl-carrier protein] -> 8-methyl-3-oxo-decanoyl-ACP + acyl carrier protein + CO2 in the cytosol. 6-methyl-octanoyl-ACPmalonyl-[acyl-carrier-protein] C-acyltransferase (decarboxylating) (EC 2.3.1.41), encoded by (SAG0124_RS115155 or SAG0124_RS118340) and SAG0124_RS118315.
- 8-methyl-3-oxo-decanoyl-ACP + H+ + NADPH <-> 8-methyl-3-hydroxy-decanoyl-ACP + NADP+ in the cytosol. 8-methyl-3-oxo-decanoyl-ACPNADP+ oxidoreductase (EC 1.1.1.100), encoded by SAG0124_RS118335 or SAG0124_RS115120.
- 8-methyl-3-hydroxy-decanoyl-ACP -> 8-methyl-trans-dec-2-enoyl-ACP + H2O in the cytosol. 8-methyl-3-hydroxy-decanoyl-ACP hydro-lyase (EC 4.2.1.59), no gene assigned.
- 8-methyl-trans-dec-2-enoyl-ACP + H+ + NADH -> 8-methyl-decanoyl-ACP + NAD+ in the cytosol. 8-methyl-trans-dec-2-enoyl-ACPNAD+ oxidoreductase (A-specific) (EC 1.3.1.9), no gene assigned.
- 8-methyl-decanoyl-ACP + H+ + Malonyl-[acyl-carrier protein] -> 10-methyl-3-oxo-dodecanoyl-ACP + acyl carrier protein + CO2 in the cytosol. 8-methyl-decanoyl-ACPmalonyl-[acyl-carrier-protein] C-acyltransferase (decarboxylating) (EC 2.3.1.41), encoded by SAG0124_RS118315 and (SAG0124_RS118340 or SAG0124_RS115155).
- 10-methyl-3-oxo-dodecanoyl-ACP + H+ + NADPH <-> 10-methyl-3-hydroxy-dodecanoyl-ACP + NADP+ in the cytosol. 10-methyl-3-oxo-dodecanoyl-ACPNADP+ oxidoreductase (EC 1.1.1.100), encoded by SAG0124_RS115120 or SAG0124_RS118335.
- 10-methyl-3-hydroxy-dodecanoyl-ACP -> 10-methyl-trans-dodec-2-enoyl-ACP + H2O in the cytosol. 10-methyl-3-hydroxy-dodecanoyl-ACP hydro-lyase (EC 4.2.1.59), no gene assigned.
- 10-methyl-trans-dodec-2-enoyl-ACP + H+ + NADPH -> 10-methyl-dodecanoyl-ACP + NADP+ in the cytosol. 10mtddec2eACP[c][e]:nad[c]P+ oxidoreductase (A-specific) (EC 1.3.1.10), no gene assigned.
- 10-methyl-dodecanoyl-ACP + H+ + Malonyl-[acyl-carrier protein] -> 12-methyl-3-oxo-tetra-decanoyl-ACP + acyl carrier protein + CO2 in the cytosol. 10-methyl-dodecanoyl-ACPmalonyl-[acyl-carrier-protein] C-acyltransferase (decarboxylating) (EC 2.3.1.41), encoded by SAG0124_RS118315 and (SAG0124_RS115155 or SAG0124_RS118340).
- 12-methyl-3-oxo-tetra-decanoyl-ACP + H+ + NADPH <-> 12-methyl-3-hydroxy-tetra-decanoyl-ACP + NADP+ in the cytosol. 12-methyl-3-oxo-tetra-decanoyl-ACPNADP+ oxidoreductase (EC 1.1.1.100), encoded by SAG0124_RS118335 or SAG0124_RS115120.
- 12-methyl-3-hydroxy-tetra-decanoyl-ACP -> 12-methyl-trans-tetra-dec-2-enoyl-ACP + H2O in the cytosol. 12-methyl-3-hydroxy-tetra-decanoyl-ACP hydro-lyase (EC 4.2.1.59), no gene assigned.
- 12-methyl-trans-tetra-dec-2-enoyl-ACP + H+ + NADH -> 12-methyl-tetra-decanoyl-ACP + NAD+ in the cytosol. 12-methyl-trans-tetra-dec-2-enoyl-ACPNAD+ oxidoreductase (A-specific) (EC 1.3.1.9), no gene assigned.
- 12-methyl-tetra-decanoyl-ACP + H+ + Malonyl-[acyl-carrier protein] -> 14-methyl-3-oxo-hexa-decanoyl-ACP + acyl carrier protein + CO2 in the cytosol. 12-methyl-tetra-decanoyl-ACPmalonyl-[acyl-carrier-protein] C-acyltransferase (decarboxylating) (EC 2.3.1.41), encoded by (SAG0124_RS115155 or SAG0124_RS118340) and SAG0124_RS118315.
- 14-methyl-3-oxo-hexa-decanoyl-ACP + H+ + NADPH <-> 14-methyl-3-hydroxy-hexa-decanoyl-ACP + NADP+ in the cytosol. 14-methyl-3-oxo-hexa-decanoyl-ACPNADP+ oxidoreductase (EC 1.1.1.100), encoded by SAG0124_RS118335 or SAG0124_RS115120.
- 14-methyl-3-hydroxy-hexa-decanoyl-ACP -> 14-methyl-trans-hexa-dec-2-enoyl-ACP + H2O in the cytosol. 14-methyl-3-hydroxy-hexa-decanoyl-ACP hydro-lyase (EC 4.2.1.59), no gene assigned.
- 14-methyl-trans-hexa-dec-2-enoyl-ACP + H+ + NADPH -> 14-methyl-hexa-decanoyl-ACP + NADP+ in the cytosol. 14mtpalm2eACP[c][e]:nad[c]P+ oxidoreductase (A-specific) (EC 1.3.1.10), no gene assigned.
- 4-methyl-pentanoyl-ACP + H+ + Malonyl-[acyl-carrier protein] -> 6-methyl-3-oxo-heptanoyl-ACP + acyl carrier protein + CO2 in the cytosol. 4-methyl-pentanoyl-ACPmalonyl-[acyl-carrier-protein] C-acyltransferase (decarboxylating) (EC 2.3.1.41), encoded by (SAG0124_RS115155 or SAG0124_RS118340) and SAG0124_RS118315.
- 6-methyl-3-oxo-heptanoyl-ACP + H+ + NADPH <-> 6-methyl-3-hydroxy-heptanoyl-ACP + NADP+ in the cytosol. 6-methyl-3-oxo-heptanoyl-ACPNADP+ oxidoreductase (EC 1.1.1.100), encoded by SAG0124_RS118335 or SAG0124_RS115120.
- 6-methyl-heptanoyl-ACP + H+ + Malonyl-[acyl-carrier protein] -> 8-methyl-3-oxo-nonanoyl-ACP + acyl carrier protein + CO2 in the cytosol. 6-methyl-heptanoyl-ACPmalonyl-[acyl-carrier-protein] C-acyltransferase (decarboxylating) (EC 2.3.1.41), encoded by SAG0124_RS118315 and (SAG0124_RS115155 or SAG0124_RS118340).
- 8-methyl-3-oxo-nonanoyl-ACP + H+ + NADPH <-> 8-methyl-3-hydroxy-nonanoyl-ACP + NADP+ in the cytosol. 8-methyl-3-oxo-nonanoyl-ACPNADP+ oxidoreductase (EC 1.1.1.100), encoded by SAG0124_RS115120 or SAG0124_RS118335.
- 8-methyl-nonanoyl-ACP + H+ + Malonyl-[acyl-carrier protein] -> 10-methyl-3-oxo-undecanoyl-ACP + acyl carrier protein + CO2 in the cytosol. 8-methyl-nonanoyl-ACPmalonyl-[acyl-carrier-protein] C-acyltransferase (decarboxylating) (EC 2.3.1.41), encoded by SAG0124_RS118315 and (SAG0124_RS118340 or SAG0124_RS115155).
- 10-methyl-3-oxo-undecanoyl-ACP + H+ + NADPH <-> 10-methyl-3-hydroxy-undecanoyl-ACP + NADP+ in the cytosol. 10-methyl-3-oxo-undecanoyl-ACPNADP+ oxidoreductase (EC 1.1.1.100), encoded by SAG0124_RS115120 or SAG0124_RS118335.
- 2-Methylprop-2-enoyl-CoA + H2O -> (S)-3-Hydroxyisobutyryl-CoA in the cytosol. 3-hydroxyacyl-CoA dehydratase (3-hydroxyisobutyryl-CoA) (EC 4.2.1.17), encoded by WP_000667365.1.
- 2-methylcrotonoyl-CoA(4-) + H2O <-> (2S,3S)-3-hydroxy-2-methylbutanoyl-CoA(4-) in the cytosol. 2-Methylprop-2-enoyl-CoA (2-Methylbut-2-enoyl-CoA) (EC 4.2.1.17), encoded by WP_000667365.1.
- (2S,3S)-3-hydroxy-2-methylbutanoyl-CoA(4-) + NAD+ <-> 2-methylacetoacetyl-CoA(4-) + H+ + NADH in the cytosol. 3-hydroxyacyl-CoA dehydrogenase (2-Methylacetoacetyl-CoA) (EC 1.1.1.35), encoded by (SAG0124_RS112895 and unknown gene) or SAG0124_RS112895.
- ATP + CoA + tetradecanoate (n-C14:0) -> AMP + Diphosphate + Tetradecanoyl-CoA (n-C14:0CoA) in the cytosol. Fatty-Acid- Coenzyme A Ligase (Tetradecanoate) (EC 6.2.1.3), encoded by SAG0124_RS114485 or WP_000894037.1.
- ATP + CoA + Hexadecanoate (n-C16:0) -> AMP + Palmitoyl-CoA (n-C16:0CoA) + Diphosphate in the cytosol. C160 Fatty Acid Activation (EC 6.2.1.3), encoded by WP_000894037.1 or SAG0124_RS114485.
- ATP + CoA + Hexadecenoate (n-C16:1) <-> AMP + Hexadecenoyl-CoA (n-C16:1CoA) + Diphosphate in the cytosol. Fatty-Acid- Coenzyme A Ligase (Hexadecenoate), encoded by SAG0124_RS114485 or WP_000894037.1.
- ATP + CoA + octadecanoate (n-C18:0) -> AMP + Diphosphate + Stearoyl-CoA (n-C18:0CoA) in the cytosol. C180 Fatty Acid Activation (EC 6.2.1.3), encoded by SAG0124_RS114485 or WP_000894037.1.
- ATP + CoA + octadecenoate (n-C18:1) -> AMP + Octadecenoyl-CoA (n-C18:1CoA) + Diphosphate in the cytosol. C181 Fatty Acid Activation (EC 6.2.1.3), encoded by WP_000894037.1 or SAG0124_RS114485.
- ATP + CoA + Fatty acid (Anteiso-C15:0) <-> fa4coa,Anteiso-C15:0 CoA Anteisopentadecanoyl-CoA + AMP + Diphosphate in the cytosol. fatty-acid--CoA ligase (ANTEISO15) (EC 6.2.1.3), encoded by WP_000894037.1 or SAG0124_RS114485.
- ATP + CoA + Fatty acid (Anteiso-C17:0) <-> fa12coa,Anteiso-C17:0 CoA Anteisoheptadecanoyl-CoA + AMP + Diphosphate in the cytosol. fatty-acid--CoA ligase (ANTEISO17) (EC 6.2.1.3), encoded by SAG0124_RS114485 or WP_000894037.1.
- ATP + CoA + Fatty acid (Iso-C14:0) <-> AMP + fa1coa,Iso-C14:0 CoA Isotetradecanoyl-CoA + Diphosphate in the cytosol. fatty-acid--CoA ligase (ISO14) (EC 6.2.1.3), encoded by SAG0124_RS114485 or WP_000894037.1.
- ATP + CoA + Fatty acid (Iso-C15:0) <-> AMP + fa3coa,Iso-C15:0 CoA Isopentadecanoyl-CoA + Diphosphate in the cytosol. fatty-acid--CoA ligase (ISO15) (EC 6.2.1.3), encoded by SAG0124_RS114485 or WP_000894037.1.
- ATP + CoA + Fatty acid (iso-C16:0) <-> AMP + fa6coa,Iso-C16:0 CoA Isohexadecanoyl-CoA + Diphosphate in the cytosol. fatty-acid--CoA ligase (ISO16) (EC 6.2.1.3), encoded by SAG0124_RS114485 or WP_000894037.1.
- ATP + CoA + Fatty acid (Iso-C17:0) <-> AMP + fa11coa, Iso-C17:0 CoA Isoheptadecanoyl-CoA + Diphosphate in the cytosol. fatty-acid--CoA ligase (ISO17) (EC 6.2.1.3), encoded by WP_000894037.1 or SAG0124_RS114485.
- Acetoacetyl-CoA + H+ + NADH <-> (S)-3-hydroxybutanoyl-CoA(4-) + NAD+ in the cytosol. 3-hydroxyacyl-CoA dehydrogenase (acetoacetyl-CoA) (EC 1.1.1.35), encoded by (unknown gene and SAG0124_RS112895) or SAG0124_RS112895.
- (S)-3-hydroxybutanoyl-CoA(4-) <-> crotonoyl-CoA(4-) + H2O in the cytosol. 3-hydroxyacyl-CoA dehydratase (3-hydroxybutanoyl-CoA) (EC 4.2.1.17), encoded by WP_000667365.1.
- 3-Oxohexanoyl-CoA + H+ + NADH <-> (S)-3-Hydroxyhexanoyl-CoA + NAD+ in the cytosol. 3-hydroxyacyl-CoA dehydrogenase (3-oxohexanoyl-CoA) (EC 1.1.1.35), encoded by (SAG0124_RS112895 and unknown gene) or SAG0124_RS112895.
- 3-Oxooctanoyl-CoA + H+ + NADH <-> (S)-3-Hydroxyoctanoyl-CoA + NAD+ in the cytosol. 3-hydroxyacyl-CoA dehydrogenase (3-oxooctanoyl-CoA) (EC 1.1.1.35), encoded by (SAG0124_RS112895 and unknown gene) or SAG0124_RS112895.
- (S)-3-Hydroxyoctanoyl-CoA <-> H2O + trans-Oct-2-enoyl-CoA in the cytosol. 3-hydroxyacyl-CoA dehydratase (3-hydroxyoctanoyl-CoA) (EC 4.2.1.17), encoded by WP_000667365.1.
- 3-Oxodecanoyl-CoA + H+ + NADH <-> (S)-3-Hydroxydecanoyl-CoA + NAD+ in the cytosol. 3-hydroxyacyl-CoA dehydrogenase (3-oxodecanoyl-CoA) (EC 1.1.1.35), encoded by (SAG0124_RS112895 and unknown gene) or SAG0124_RS112895.
- (S)-3-Hydroxydecanoyl-CoA <-> trans-Dec-2-enoyl-CoA + H2O in the cytosol. 3-hydroxyacyl-CoA dehydratase (3-hydroxydecanoyl-CoA) (EC 4.2.1.17), encoded by WP_000667365.1.
- 3-Oxododecanoyl-CoA + H+ + NADH <-> (S)-3-Hydroxydodecanoyl-CoA + NAD+ in the cytosol. 3-hydroxyacyl-CoA dehydrogenase (3-oxododecanoyl-CoA) (EC 1.1.1.35), encoded by (unknown gene and SAG0124_RS112895) or SAG0124_RS112895.
- (S)-3-Hydroxydodecanoyl-CoA <-> trans-Dodec-2-enoyl-CoA + H2O in the cytosol. 3-hydroxyacyl-CoA dehydratase (3-hydroxydodecanoyl-CoA) (EC 4.2.1.17), encoded by WP_000667365.1.
- 3-Oxotetradecanoyl-CoA + H+ + NADH <-> (S)-3-Hydroxytetradecanoyl-CoA + NAD+ in the cytosol. 3-hydroxyacyl-CoA dehydrogenase (3-oxotetradecanoyl-CoA) (EC 1.1.1.35), encoded by (SAG0124_RS112895 and unknown gene) or SAG0124_RS112895.
- (S)-3-Hydroxytetradecanoyl-CoA <-> H2O + trans-Tetradec-2-enoyl-CoA in the cytosol. 3-hydroxyacyl-CoA dehydratase (3-hydroxytetradecanoyl-CoA) (EC 4.2.1.17), encoded by WP_000667365.1.
- 3-oxopalmitoyl-CoA(4-) + H+ + NADH <-> (S)-3-Hydroxyhexadecanoyl-CoA + NAD+ in the cytosol. 3-hydroxyacyl-CoA dehydrogenase (3-oxohexadecanoyl-CoA) (EC 1.1.1.35), encoded by (SAG0124_RS112895 and unknown gene) or SAG0124_RS112895.
- (S)-3-Hydroxyhexadecanoyl-CoA <-> H2O + trans-Hexadec-2-enoyl-CoA in the cytosol. 3-hydroxyacyl-CoA dehydratase (3-hydroxyhexadecanoyl-CoA) (EC 4.2.1.17), encoded by WP_000667365.1.
- (3S)-3-Hydroxyadipyl-CoA + NAD+ -> H+ + NADH + 3-Oxoadipyl-CoA in the cytosol. 3-hydroxyadipyl-CoA dehydrogenase (NADH) (EC 1.1.1.35), encoded by (SAG0124_RS112895 and unknown gene) or SAG0124_RS112895.
- Acetyl-ACP + H+ + Malonyl-[acyl-carrier protein] -> acyl carrier protein + Acetoacetyl-ACP + CO2 in the cytosol. beta-ketoacyl-ACP synthase (EC 2.3.1.41), encoded by SAG0124_RS118315 and (SAG0124_RS118340 or SAG0124_RS115155).
- Acetoacetyl-ACP + H+ + NADPH <-> (3R)-3-Hydroxyacyl-[acyl-carrier protein] + NADP+ in the cytosol. 3-oxoacyl-[acyl-carrier-protein] reductase (n-C4:0) (EC 1.1.1.100), encoded by SAG0124_RS118335 or SAG0124_RS115120.
- (3R)-3-Hydroxyacyl-[acyl-carrier protein] -> But-2-enoyl-[acyl-carrier protein] + H2O in the cytosol. 3-hydroxyacyl-[acyl-carrier-protein] dehydratase (n-C4:0) (EC 4.2.1.59), no gene assigned.
- But-2-enoyl-[acyl-carrier protein] + H+ + NADH -> Butyryl-ACP (n-C4:0ACP) + NAD+ in the cytosol. enoyl-[acyl-carrier-protein] reductase (NADH) (n-C4:0) (EC 1.3.1.9), no gene assigned.
- Butyryl-ACP (n-C4:0ACP) + H+ + Malonyl-[acyl-carrier protein] -> 3-Oxohexanoyl-[acyl-carrier protein] + acyl carrier protein + CO2 in the cytosol. 3-oxoacyl-[acyl-carrier-protein] synthase (n-C6:0) (EC 2.3.1.41), encoded by SAG0124_RS118315 and (SAG0124_RS118340 or SAG0124_RS115155).
- 3-Oxohexanoyl-[acyl-carrier protein] + H+ + NADPH <-> (R)-3-Hydroxyhexanoyl-[acyl-carrier protein] + NADP+ in the cytosol. 3-oxoacyl-[acyl-carrier-protein] reductase (n-C6:0) (EC 1.1.1.100), encoded by SAG0124_RS118335 or SAG0124_RS115120.
- (R)-3-Hydroxyhexanoyl-[acyl-carrier protein] -> H2O + trans-Hex-2-enoyl-[acyl-carrier protein] in the cytosol. 3-hydroxyacyl-[acyl-carrier-protein] dehydratase (n-C6:0) (EC 4.2.1.59), no gene assigned.
- H+ + NADH + trans-Hex-2-enoyl-[acyl-carrier protein] -> Hexanoyl-ACP (n-C6:0ACP) + NAD+ in the cytosol. enoyl-[acyl-carrier-protein] reductase (NADH) (n-C6:0) (EC 1.3.1.9), no gene assigned.
- H+ + Hexanoyl-ACP (n-C6:0ACP) + Malonyl-[acyl-carrier protein] -> 3-Oxooctanoyl-[acyl-carrier protein] + acyl carrier protein + CO2 in the cytosol. 3-oxoacyl-[acyl-carrier-protein] synthase (n-C8:0) (EC 2.3.1.41), encoded by (SAG0124_RS115155 or SAG0124_RS118340) and SAG0124_RS118315.
- 3-Oxooctanoyl-[acyl-carrier protein] + H+ + NADPH <-> (R)-3-Hydroxyoctanoyl-[acyl-carrier protein] + NADP+ in the cytosol. 3-oxoacyl-[acyl-carrier-protein] reductase (n-C8:0) (EC 1.1.1.100), encoded by SAG0124_RS118335 or SAG0124_RS115120.
- (R)-3-Hydroxyoctanoyl-[acyl-carrier protein] -> H2O + trans-Oct-2-enoyl-[acyl-carrier protein] in the cytosol. 3-hydroxyacyl-[acyl-carrier-protein] dehydratase (n-C8:0) (EC 4.2.1.59), no gene assigned.
- H+ + NADH + trans-Oct-2-enoyl-[acyl-carrier protein] -> NAD+ + Octanoyl-ACP (n-C8:0ACP) in the cytosol. enoyl-[acyl-carrier-protein] reductase (NADH) (n-C8:0) (EC 1.3.1.9), no gene assigned.
- H+ + Malonyl-[acyl-carrier protein] + Octanoyl-ACP (n-C8:0ACP) -> 3-Oxodecanoyl-[acyl-carrier protein] + acyl carrier protein + CO2 in the cytosol. 3-oxoacyl-[acyl-carrier-protein] synthase (n-C10:0) (EC 2.3.1.41), encoded by (SAG0124_RS115155 or SAG0124_RS118340) and SAG0124_RS118315.
- 3-Oxodecanoyl-[acyl-carrier protein] + H+ + NADPH <-> (R)-3-Hydroxydecanoyl-[acyl-carrier protein] + NADP+ in the cytosol. 3-oxoacyl-[acyl-carrier-protein] reductase (n-C10:0) (EC 1.1.1.100), encoded by SAG0124_RS115120 or SAG0124_RS118335.
- (R)-3-Hydroxydecanoyl-[acyl-carrier protein] -> H2O + trans-Dec-2-enoyl-[acyl-carrier protein] in the cytosol. 3-hydroxyacyl-[acyl-carrier-protein] dehydratase (n-C10:0) (EC 4.2.1.59), no gene assigned.
- H+ + NADH + trans-Dec-2-enoyl-[acyl-carrier protein] -> Decanoyl-ACP (n-C10:0ACP) + NAD+ in the cytosol. enoyl-[acyl-carrier-protein] reductase (NADH) (n-C10:0) (EC 1.3.1.9), no gene assigned.
- Decanoyl-ACP (n-C10:0ACP) + H+ + Malonyl-[acyl-carrier protein] -> 3-Oxododecanoyl-[acyl-carrier protein] + acyl carrier protein + CO2 in the cytosol. 3-oxoacyl-[acyl-carrier-protein] synthase (n-C12:0) (EC 2.3.1.41), encoded by SAG0124_RS118315 and (SAG0124_RS118340 or SAG0124_RS115155).
- 3-Oxododecanoyl-[acyl-carrier protein] + H+ + NADPH <-> (R)-3-Hydroxydodecanoyl-[acyl-carrier protein] + NADP+ in the cytosol. 3-oxoacyl-[acyl-carrier-protein] reductase (n-C12:0) (EC 1.1.1.100), encoded by SAG0124_RS115120 or SAG0124_RS118335.
- (R)-3-Hydroxydodecanoyl-[acyl-carrier protein] -> H2O + trans-Dodec-2-enoyl-[acyl-carrier protein] in the cytosol. 3-hydroxyacyl-[acyl-carrier-protein] dehydratase (n-C12:0) (EC 4.2.1.59), no gene assigned.
- H+ + NADH + trans-Dodec-2-enoyl-[acyl-carrier protein] -> Dodecanoyl-ACP (n-C12:0ACP) + NAD+ in the cytosol. enoyl-[acyl-carrier-protein] reductase (NADH) (n-C12:0) (EC 1.3.1.9), no gene assigned.
- Dodecanoyl-ACP (n-C12:0ACP) + H+ + Malonyl-[acyl-carrier protein] -> 3-Oxotetradecanoyl-[acyl-carrier protein] + acyl carrier protein + CO2 in the cytosol. 3-oxoacyl-[acyl-carrier-protein] synthase (n-C14:0) (EC 2.3.1.41), encoded by SAG0124_RS118315 and (SAG0124_RS118340 or SAG0124_RS115155).
- 3-Oxotetradecanoyl-[acyl-carrier protein] + H+ + NADPH <-> (R)-3-Hydroxytetradecanoyl-[acyl-carrier protein] + NADP+ in the cytosol. 3-oxoacyl-[acyl-carrier-protein] reductase (n-C14:0) (EC 1.1.1.100), encoded by SAG0124_RS115120 or SAG0124_RS118335.
- (R)-3-Hydroxytetradecanoyl-[acyl-carrier protein] -> H2O + trans-Tetradec-2-enoyl-[acyl-carrier protein] in the cytosol. 3-hydroxyacyl-[acyl-carrier-protein] dehydratase (n-C14:0) (EC 4.2.1.59), no gene assigned.
- H+ + NADH + trans-Tetradec-2-enoyl-[acyl-carrier protein] -> Myristoyl-ACP (n-C14:0ACP) + NAD+ in the cytosol. enoyl-[acyl-carrier-protein] reductase (NADH) (n-C14:0) (EC 1.3.1.9), no gene assigned.
- H+ + Malonyl-[acyl-carrier protein] + Myristoyl-ACP (n-C14:0ACP) -> 3-Oxohexadecanoyl-[acyl-carrier protein] + acyl carrier protein + CO2 in the cytosol. 3-oxoacyl-[acyl-carrier-protein] synthase (n-C16:0) (EC 2.3.1.41), encoded by (SAG0124_RS115155 or SAG0124_RS118340) and SAG0124_RS118315.
- 3-Oxohexadecanoyl-[acyl-carrier protein] + H+ + NADPH <-> R-3-hydroxypalmitoyl-[acyl-carrier protein] + NADP+ in the cytosol. 3-oxoacyl-[acyl-carrier-protein] reductase (n-C16:0) (EC 1.1.1.100), encoded by SAG0124_RS118335 or SAG0124_RS115120.
- R-3-hydroxypalmitoyl-[acyl-carrier protein] -> H2O + trans-Hexadec-2-enoyl-[acyl-carrier protein] in the cytosol. 3-hydroxyacyl-[acyl-carrier-protein] dehydratase (n-C16:0) (EC 4.2.1.59), no gene assigned.
- H+ + NADH + trans-Hexadec-2-enoyl-[acyl-carrier protein] -> NAD+ + Palmitoyl-ACP (n-C16:0ACP) in the cytosol. enoyl-[acyl-carrier-protein] reductase (NADH) (n-C16:0) (EC 1.3.1.9), no gene assigned.
- H+ + Malonyl-[acyl-carrier protein] + Palmitoyl-ACP (n-C16:0ACP) -> 3-Oxooctadecanoyl-[acyl-carrier protein] + acyl carrier protein + CO2 in the cytosol. 3-oxoacyl-[acyl-carrier-protein] synthase (n-C18:0) (EC 2.3.1.41), encoded by (SAG0124_RS115155 or SAG0124_RS118340) and SAG0124_RS118315.
- 3-Oxooctadecanoyl-[acyl-carrier protein] + H+ + NADPH <-> (R)-3-Hydroxyoctadecanoyl-[acyl-carrier protein] + NADP+ in the cytosol. 3-oxoacyl-[acyl-carrier-protein] reductase (n-C18:0) (EC 1.1.1.100), encoded by SAG0124_RS115120 or SAG0124_RS118335.
- (R)-3-Hydroxyoctadecanoyl-[acyl-carrier protein] -> H2O + trans-octadec-2-enoyl-[acyl-carrier protein] in the cytosol. 3-hydroxyacyl-[acyl-carrier-protein] dehydratase (n-C18:0) (EC 4.2.1.59), no gene assigned.
- H+ + NADH + trans-octadec-2-enoyl-[acyl-carrier protein] -> NAD+ + Octadecanoyl-ACP (n-C18:0ACP) in the cytosol. enoyl-[acyl-carrier-protein] reductase (NADH) (n-C18:0) (EC 1.3.1.9), no gene assigned.

Subsystem: Fatty acid synthesis